KBase model GCF_000828615.1: Lysine biosynthesis
Organism: Thiolapillus brandeum
8 reactions and 5 genes.
The model file names no subsystems; reactions are grouped by the subsystem or pathway that their identifiers have in BiGG, VMH, KEGG or MetaCyc, so a group may be only a fragment of its pathway.

1. rxn03012, EC 3.5.99.-
   L-2-Amino-6-oxopimelate => H2O + H+ + tetrahydrodipicolinate  (cytosol)

2. Succinyl-CoA:2,3,4,5-tetrahydropyridine-2,6-dicarboxylate N-succinyltransferase, EC 2.3.1.117
   CoA + N-Succinyl-L-2-amino-6-oxopimelate => H2O + Succinyl-CoA + tetrahydrodipicolinate  (cytosol)
   Genes: TBH_RS08440

3. N-Succinyl-LL-2,6-diaminoheptanedioate amidohydrolase, EC 3.5.1.18
   H2O + N-Succinyl-L-2,6-diaminopimelate <=> Succinate + LL-2,6-Diaminopimelate  (cytosol)
   Genes: TBH_RS08455

4. LL-2,6-Diaminoheptanedioate 2-epimerase, EC 5.1.1.7
   LL-2,6-Diaminopimelate <=> meso-2,6-Diaminopimelate  (cytosol)
   Genes: TBH_RS01880

5. UDP-N-acetylmuramoyl-L-alanyl-D-glutamate:(L)-meso-2,6-diaminoheptanedioate gamma-ligase (ADP-forming), EC 6.3.2.13
   ATP + meso-2,6-Diaminopimelate + UDP-N-acetylmuramoyl-L-alanyl-D-glutamate => ADP + Phosphate + H+ + UDP-N-acetylmuramoyl-L-alanyl-D-gamma-glutamyl-meso-2-6-diaminopimelate  (cytosol)
   Genes: TBH_RS02865

6. UDP-N-acetylmuramoyl-L-alanyl-D-glutamyl-meso-2,6-diaminoheptanedioate:D-alanyl-D-alanine ligase(ADP-forming), EC 6.3.2.10, 6.3.2.15
   ATP + Ala-Ala + UDP-N-acetylmuramoyl-L-alanyl-D-gamma-glutamyl-meso-2-6-diaminopimelate => ADP + Phosphate + H+ + UDP-N-acetylmuramoyl-L-alanyl-D-glutamyl-6-carboxy-L-lysyl-D-alanyl- D-alanine  (cytosol)

7. meso-2,6-diaminoheptanedioate carboxy-lyase (L-lysine-forming), EC 4.1.1.20
   H+ + meso-2,6-Diaminopimelate => CO2 + L-Lysine  (cytosol)
   Genes: TBH_RS01890

8. 2,3,4,5-Tetrahydrodipicolinate:NADP+ oxidoreductase, EC 1.3.1.26
   NADPH + H+ + Dihydrodipicolinate => NADP + tetrahydrodipicolinate  (cytosol)

Genes: TBH_RS01880, TBH_RS02865, TBH_RS01890, TBH_RS08440, TBH_RS08455